A KEGG organism pathway
Organism: Pseudomonas veronii (Prokaryotes > Bacteria > other Gammaproteobacteria > Pseudomonas) (part 2 of 3)
Genes are placed on KEGG's reference pathway by orthology. The organism may not use every step.

## Reaction sequence 19 (genes listed for only part of it)
2. 3-(Methylthio)propanoate <=> 3-(Methylthio)propanoyl-CoA. ATP + 3-(Methylthio)propanoate + CoA <=> AMP + Diphosphate + 3-(Methylthio)propanoyl-CoA (R10820, EC 6.2.1.44). Catalysed by 3-(methylthio)propionyl---CoA ligase: PverR02_09490.
3. 3-(Methylthio)propanoyl-CoA <=> 3-(Methylthio)acryloyl-CoA. 3-(Methylthio)propanoyl-CoA + Acceptor <=> 3-(Methylthio)acryloyl-CoA + Reduced acceptor (R11130, EC 1.3.99.41). Catalysed by 3-(methylsulfanyl)propanoyl-CoA dehydrogenase: PverR02_09525, PverR02_28800, PverR02_28805, PverR02_28815.
4. 3-(Methylthio)acryloyl-CoA <=> Methanethiol + Acetaldehyde. Reaction R10936. No gene is listed for this step.

## Further reactions
Acetyl-CoA <=> Malonyl-CoA. ATP + Acetyl-CoA + HCO3- <=> ADP + Orthophosphate + Malonyl-CoA (R00742, EC 6.4.1.2). Catalysed by acetyl-CoA carboxylase, biotin carboxylase subunit: PverR02_03105; acetyl-CoA carboxylase carboxyl transferase subunit alpha: PverR02_06660; acetyl-CoA carboxylase carboxyl transferase subunit beta: PverR02_21505; acetyl-CoA carboxylase biotin carboxyl carrier protein: PverR02_03110; acetyl-CoA/propionyl-CoA/long-chain acyl-CoA carboxylase, biotin carboxylase, biotin carboxyl carrier protein: PverR02_16525.
3-Hydroxypropionyl-CoA <=> Propenoyl-CoA. 3-Hydroxypropionyl-CoA <=> Propenoyl-CoA + H2O (R03045, EC 4.2.1.17). Catalysed by enoyl-CoA hydratase: PverR02_16025; 3-hydroxyacyl-CoA dehydrogenase / enoyl-CoA hydratase / 3-hydroxybutyryl-CoA epimerase: PverR02_23685; 3-hydroxyacyl-CoA dehydrogenase / enoyl-CoA hydratase / 3-hydroxybutyryl-CoA epimerase / enoyl-CoA isomerase: PverR02_07915.
Propanoyl-CoA <=> (S)-Methylmalonyl-CoA. ATP + Propanoyl-CoA + HCO3- <=> ADP + Orthophosphate + (S)-Methylmalonyl-CoA (R01859, EC 6.4.1.3). Catalysed by acetyl-CoA/propionyl-CoA/long-chain acyl-CoA carboxylase, biotin carboxylase, biotin carboxyl carrier protein: PverR02_16525.
(R)-3-Hydroxybutanoyl-CoA <=> Crotonoyl-CoA. (R)-3-Hydroxybutanoyl-CoA <=> Crotonoyl-CoA + H2O (R03027, EC 4.2.1.55). Catalysed by 3-hydroxybutyryl-CoA dehydratase: PverR02_24540.
Oxaloacetate + Acetyl-CoA <=> Citrate. Citrate + CoA <=> Acetyl-CoA + H2O + Oxaloacetate (R00351, EC 2.3.3.1, 2.3.3.5). Catalysed by citrate synthase: PverR02_09260; 2-methylcitrate synthase: PverR02_23540.
Isocitrate <=> Oxalosuccinate. Isocitrate + NADP+ <=> Oxalosuccinate + NADPH + H+ (R01899, EC 1.1.1.42). Catalysed by isocitrate dehydrogenase: PverR02_19375, PverR02_19380.
Oxalosuccinate <=> 2-Oxoglutarate. Oxalosuccinate <=> 2-Oxoglutarate + CO2 (R00268, EC 1.1.1.42). Catalysed by isocitrate dehydrogenase: PverR02_19375, PverR02_19380.
2-Oxoglutarate <=> L-Glutamate. L-Glutamate + NADP+ + H2O <=> 2-Oxoglutarate + Ammonia + NADPH + H+ (R00248, EC 1.4.1.13, 1.4.1.4). Catalysed by glutamate dehydrogenase (NADP+): PverR02_27330; glutamate synthase (NADPH) large chain: PverR02_02140; glutamate synthase (NADPH) small chain: PverR02_02145.
Glycine <=> L-Serine. 5,10-Methylenetetrahydrofolate + Glycine + H2O <=> Tetrahydrofolate + L-Serine (R00945, EC 2.1.2.1). Catalysed by glycine hydroxymethyltransferase: glyA (PverR02_27345), glyA (PverR02_29005), glyA (PverR02_30445).
Hydroxypyruvate <=> D-Glycerate. D-Glycerate + NAD+ <=> Hydroxypyruvate + NADH + H+ (R01388, EC 1.1.1.29, 1.1.1.81). Catalysed by glycerate dehydrogenase: PverR02_04900; glyoxylate/hydroxypyruvate/2-ketogluconate reductase: PverR02_05105; glyoxylate/hydroxypyruvate reductase: PverR02_09945.
D-Glycerate <=> 2-Phospho-D-glycerate. D-Glycerate + ATP <=> 2-Phospho-D-glycerate + ADP (R08572, EC 2.7.1.165). Catalysed by glycerate 2-kinase: PverR02_16150.
2-Phospho-D-glycerate <=> Phosphoenolpyruvate. 2-Phospho-D-glycerate <=> Phosphoenolpyruvate + H2O (R00658, EC 4.2.1.11). Catalysed by enolase 1/2/3: PverR02_06680.
p-Tolualdehyde <=> Toluate. p-Tolualdehyde + NADP+ + H2O <=> Toluate + NADPH + H+ (R05289, EC 1.2.1.28). Catalysed by benzaldehyde dehydrogenase (NAD): PverR02_12160.
2-Methylbenzaldehyde <=> o-Toluate. 2-Methylbenzaldehyde + NADP+ + H2O <=> o-Toluate + NADPH + H+ (R05663, EC 1.2.1.28). Catalysed by benzaldehyde dehydrogenase (NAD): PverR02_12160.
3-Methylbenzaldehyde <=> m-Methylbenzoate. 3-Methylbenzaldehyde + NADP+ + H2O <=> m-Methylbenzoate + NADPH + H+ (R05664, EC 1.2.1.28). Catalysed by benzaldehyde dehydrogenase (NAD): PverR02_12160.
2-(1,2-Epoxy-1,2-dihydrophenyl)acetyl-CoA <=> 2-Oxepin-2(3H)-ylideneacetyl-CoA (R09837, EC 5.3.3.18). Catalysed by 2-(1,2-epoxy-1,2-dihydrophenyl)acetyl-CoA isomerase: PverR02_11625.
3-Oxo-5,6-dehydrosuberyl-CoA <=> 5-Carboxy-2-pentenoyl-CoA. 3-Oxo-5,6-dehydrosuberyl-CoA + CoA <=> 5-Carboxy-2-pentenoyl-CoA + Acetyl-CoA (R09839, EC 2.3.1.223). Catalysed by 2-(1,2-epoxy-1,2-dihydrophenyl)acetyl-CoA isomerase: PverR02_11625.
5-Carboxy-2-pentenoyl-CoA <=> (3S)-3-Hydroxyadipyl-CoA. 5-Carboxy-2-pentenoyl-CoA + H2O <=> (3S)-3-Hydroxyadipyl-CoA (R06942, EC 4.2.1.17). Catalysed by enoyl-CoA hydratase: PverR02_16025; 3-hydroxyacyl-CoA dehydrogenase / enoyl-CoA hydratase / 3-hydroxybutyryl-CoA epimerase: PverR02_23685; 3-hydroxyacyl-CoA dehydrogenase / enoyl-CoA hydratase / 3-hydroxybutyryl-CoA epimerase / enoyl-CoA isomerase: PverR02_07915.
(3S)-3-Hydroxyadipyl-CoA <=> 3-Oxoadipyl-CoA. (3S)-3-Hydroxyadipyl-CoA + NAD+ <=> 3-Oxoadipyl-CoA + NADH + H+ (R06941, EC 1.1.1.157, 1.1.1.35). Catalysed by 3-hydroxybutyryl-CoA dehydrogenase: PverR02_09510; 3-hydroxyacyl-CoA dehydrogenase / enoyl-CoA hydratase / 3-hydroxybutyryl-CoA epimerase: PverR02_23685; 3-hydroxyacyl-CoA dehydrogenase / enoyl-CoA hydratase / 3-hydroxybutyryl-CoA epimerase / enoyl-CoA isomerase: PverR02_07915.
3-Oxoadipyl-CoA <=> Succinyl-CoA. Succinyl-CoA + Acetyl-CoA <=> CoA + 3-Oxoadipyl-CoA (R00829, EC 2.3.1.16, 2.3.1.174). Catalysed by acetyl-CoA acyltransferase: fadA, PverR02_21990; 3-oxoadipyl-CoA thiolase: PverR02_07015.
Acetate <=> Acetyl-CoA. ATP + Acetate + CoA <=> AMP + Diphosphate + Acetyl-CoA (R00235, EC 6.2.1.1). Catalysed by acetyl-CoA synthetase: PverR02_16045, PverR02_24265, PverR02_26725.
10-Formyltetrahydrofolate <=> 5,10-Methenyltetrahydrofolate. 5,10-Methenyltetrahydrofolate + H2O <=> 10-Formyltetrahydrofolate + H+ (R01655, EC 3.5.4.9). Catalysed by methylenetetrahydrofolate dehydrogenase (NADP+) / methenyltetrahydrofolate cyclohydrolase: PverR02_12445, PverR02_12500, PverR02_19965.
5,10-Methenyltetrahydrofolate <=> 5,10-Methylenetetrahydrofolate. 5,10-Methylenetetrahydrofolate + NADP+ <=> 5,10-Methenyltetrahydrofolate + NADPH (R01220, EC 1.5.1.5). Catalysed by methylenetetrahydrofolate dehydrogenase (NADP+) / methenyltetrahydrofolate cyclohydrolase: PverR02_12445, PverR02_12500, PverR02_19965.
5,10-Methylenetetrahydrofolate <=> 5-Methyltetrahydrofolate. 5-Methyltetrahydrofolate + NAD+ <=> 5,10-Methylenetetrahydrofolate + NADH + H+ (R07168, EC 1.5.1.54). Catalysed by methylenetetrahydrofolate reductase (NADH): PverR02_29330.
Nicotinate <=> 6-Hydroxynicotinate. Nicotinate + H2O + 2 Ferricytochrome <=> 6-Hydroxynicotinate + 2 Ferrocytochrome + 2 H+ (R09473, EC 1.17.2.1). Catalysed by nicotinate dehydrogenase subunit A: PverR02_20840; nicotinate dehydrogenase subunit B: PverR02_20845.
D-Galactonate <=> 2-Dehydro-3-deoxy-D-galactonate. D-Galactonate <=> 2-Dehydro-3-deoxy-D-galactonate + H2O (R03033, EC 4.2.1.6). Catalysed by galactonate dehydratase: PverR02_00195.
5-Carboxymethyl-2-hydroxymuconate <=> 5-Carboxy-2-oxohept-3-enedioate (R04379, EC 5.3.3.10). Catalysed by 5-carboxymethyl-2-hydroxymuconate isomerase: PverR02_07680.
2-Dehydro-3-deoxy-D-gluconate <=> 2-Dehydro-3-deoxy-6-phospho-D-gluconate. ATP + 2-Dehydro-3-deoxy-D-gluconate <=> ADP + 2-Dehydro-3-deoxy-6-phospho-D-gluconate (R01541, EC 2.7.1.45). Catalysed by 2-dehydro-3-deoxygluconokinase: PverR02_18210.
3-Oxopropanoate <=> Acetyl-CoA. 3-Oxopropanoate + CoA + NAD+ <=> Acetyl-CoA + CO2 + NADH + H+ (R00705, EC 1.2.1.18, 1.2.1.27). Catalysed by malonate-semialdehyde dehydrogenase (acetylating) / methylmalonate-semialdehyde dehydrogenase: PverR02_03315, PverR02_12365, PverR02_26520.
3-Oxopropanoate <=> Acetyl-CoA. 3-Oxopropanoate + CoA + NADP+ <=> Acetyl-CoA + CO2 + NADPH + H+ (R00706, EC 1.2.1.18). Catalysed by malonate-semialdehyde dehydrogenase (acetylating) / methylmalonate-semialdehyde dehydrogenase: PverR02_03315, PverR02_12365, PverR02_26520.
Oxaloacetate <=> Phosphoenolpyruvate. ATP + Oxaloacetate <=> ADP + Phosphoenolpyruvate + CO2 (R00341, EC 4.1.1.49). Catalysed by phosphoenolpyruvate carboxykinase (ATP): PverR02_01335.
(S)-Malate <=> Pyruvate + CO2. (S)-Malate + NADP+ <=> Pyruvate + CO2 + NADPH + H+ (R00216, EC 1.1.1.40). Catalysed by malate dehydrogenase (oxaloacetate-decarboxylating)(NADP+): PverR02_02090, PverR02_21865.
L-Aspartate 4-semialdehyde <=> L-Aspartate. L-Aspartate 4-semialdehyde + NAD+ + H2O <=> L-Aspartate + NADH + H+ (R09805, EC 1.2.1.-). Catalysed by aspartate-semialdehyde dehydrogenase: PverR02_11480.
Benzaldehyde <=> Benzoate. Benzaldehyde + NAD+ + H2O <=> Benzoate + NADH + H+ (R01419, EC 1.2.1.28). Catalysed by benzaldehyde dehydrogenase (NAD): PverR02_12160.
Thiosulfate <=> Tetrathionate. 2 Thiosulfate + 2 Ferricytochrome c <=> Tetrathionate + 2 Ferrocytochrome c (R00029, EC 1.8.2.2). Catalysed by thiosulfate dehydrogenase: PverR02_16280, PverR02_26125.
Thiosulfate <=> Sulfate. Thiosulfate + 5 H2O + 8 Ferricytochrome c <=> 2 Sulfate + 8 Ferrocytochrome c + 10 H+ (R10151). Catalysed by sulfur-oxidizing protein SoxY: PverR02_20165.
Acetaldehyde <=> Acetate. Acetaldehyde + NAD+ + H2O <=> Acetate + NADH + H+ (R00710, EC 1.2.1.3). Catalysed by aldehyde dehydrogenase (NAD+): PverR02_09980, PverR02_12275, PverR02_20760.
Acetate <=> Acetyl-CoA. ATP + Acetate + CoA <=> ADP + Acetyl-CoA + Orthophosphate (R00229, EC 6.2.1.13). Catalysed by acetate---CoA ligase (ADP-forming): PverR02_11650.
Acetaldehyde <=> Acetate. Acetaldehyde + NADP+ + H2O <=> Acetate + NADPH + H+ (R00711, EC 1.2.1.-). Catalysed by aldehyde dehydrogenase: PverR02_20150, PverR02_27855.
Glycolate <=> Glyoxylate. Glycolate + NADP+ <=> Glyoxylate + NADPH + H+ (R00465, EC 1.1.1.79). Catalysed by glyoxylate/hydroxypyruvate/2-ketogluconate reductase: PverR02_05105; glyoxylate/hydroxypyruvate reductase: PverR02_09945.
Glycolate <=> Glyoxylate. Glycolate + NAD+ <=> Glyoxylate + NADH + H+ (R00717, EC 1.1.1.29). Catalysed by glycerate dehydrogenase: PverR02_04900.
Succinate + 2-Hydroxy-2,4-pentadienoate <=> 2-Hydroxy-6-oxonona-2,4-diene-1,9-dioate. 2-Hydroxy-2,4-pentadienoate + Succinate <=> 2-Hydroxy-6-oxonona-2,4-diene-1,9-dioate + H2O (R02603, EC 3.7.1.14). Catalysed by 2-hydroxy-6-oxonona-2,4-dienedioate hydrolase: PverR02_12305.
Succinate <=> Succinyl-CoA. Succinyl-CoA + Acetate <=> Acetyl-CoA + Succinate (R10343, EC 2.8.3.18). Catalysed by succinyl-CoA:acetate CoA-transferase: PverR02_00585, PverR02_09530.
Fumarate + Acetoacetate <=> 4-Fumarylacetoacetate. Acetoacetate + Fumarate <=> 4-Fumarylacetoacetate + H2O (R01364, EC 3.7.1.2). Catalysed by fumarylacetoacetase: PverR02_05405.
(S)-Malate <=> Glyoxylate. (S)-Malate + CoA <=> Acetyl-CoA + H2O + Glyoxylate (R00472, EC 2.3.3.9). Catalysed by malate synthase: PverR02_28880.
Pyruvate <=> Phosphoenolpyruvate. ATP + Pyruvate <=> ADP + Phosphoenolpyruvate (R00200, EC 2.7.1.40). Catalysed by pyruvate kinase: PverR02_25095.
Phosphonoacetaldehyde <=> Acetaldehyde. Phosphonoacetaldehyde + H2O <=> Acetaldehyde + Orthophosphate (R00747, EC 3.11.1.1). Catalysed by phosphonoacetaldehyde hydrolase: PverR02_19855.
Pyruvate <=> Acetyl-CoA. Pyruvate + CoA + NAD+ <=> Acetyl-CoA + CO2 + NADH + H+ (R00209, EC 1.2.1.104). Catalysed by pyruvate dehydrogenase E1 component: PverR02_02365, PverR02_14005, PverR02_19895; dihydrolipoyl dehydrogenase: PverR02_09295, PverR02_14470, PverR02_20280, PverR02_27145; pyruvate dehydrogenase E2 component (dihydrolipoyllysine-residue acetyltransferase): PverR02_02360, PverR02_14465, PverR02_17815, PverR02_27150.
Succinate semialdehyde <=> Succinate. Succinate semialdehyde + NAD+ + H2O <=> Succinate + NADH + H+ (R00713, EC 1.2.1.16, 1.2.1.24). Catalysed by succinate-semialdehyde dehydrogenase / glutarate-semialdehyde dehydrogenase: PverR02_01065, gabD, PverR02_12045, PverR02_15180, PverR02_24290; succinate-semialdehyde dehydrogenase: PverR02_21655.
Succinate semialdehyde <=> Succinate. Succinate semialdehyde + NADP+ + H2O <=> Succinate + NADPH + H+ (R00714, EC 1.2.1.16, 1.2.1.79). Catalysed by succinate-semialdehyde dehydrogenase / glutarate-semialdehyde dehydrogenase: PverR02_01065, gabD, PverR02_12045, PverR02_15180, PverR02_24290; succinate-semialdehyde dehydrogenase: PverR02_21655.
(S)-3-Hydroxybutanoyl-CoA <=> Acetoacetyl-CoA. (S)-3-Hydroxybutanoyl-CoA + NADP+ <=> Acetoacetyl-CoA + NADPH + H+ (R01976, EC 1.1.1.157). Catalysed by 3-hydroxybutyryl-CoA dehydrogenase: PverR02_09510.
4-Methylcatechol <=> 3-Methyl-cis,cis-hexadienedioate. 4-Methylcatechol + Oxygen <=> 3-Methyl-cis,cis-hexadienedioate (R05299, EC 1.13.11.1). Catalysed by catechol 1,2-dioxygenase: PverR02_26455.
3-Methyl-cis,cis-hexadienedioate <=> 3-Methylmuconolactone (R09229, EC 5.5.1.1). Catalysed by muconate cycloisomerase: PverR02_26465.
L-Glutamate <=> L-Glutamine. 2 L-Glutamate + NADP+ <=> L-Glutamine + 2-Oxoglutarate + NADPH + H+ (R00114, EC 1.4.1.13). Catalysed by glutamate synthase (NADPH) large chain: PverR02_02140; glutamate synthase (NADPH) small chain: PverR02_02145.
L-Glutamate <=> 2-Oxoglutarate. L-Glutamate + NAD+ + H2O <=> 2-Oxoglutarate + Ammonia + NADH + H+ (R00243, EC 1.4.1.2). Catalysed by glutamate dehydrogenase: PverR02_17340.
2-Oxoglutarate <=> Succinyl-CoA. 2-Oxoglutarate + CoA + NAD+ <=> Succinyl-CoA + CO2 + NADH + H+ (R08549, EC 1.2.1.105). Catalysed by 2-oxoglutarate dehydrogenase E1 component: PverR02_09285; dihydrolipoyl dehydrogenase: PverR02_09295, PverR02_14470, PverR02_20280, PverR02_27145; 2-oxoglutarate dehydrogenase E2 component (dihydrolipoamide succinyltransferase): PverR02_09290.
4-Aminobutanoate <=> Succinate semialdehyde. 4-Aminobutanoate + 2-Oxoglutarate <=> Succinate semialdehyde + L-Glutamate (R01648, EC 2.6.1.19). Catalysed by 4-aminobutyrate aminotransferase / (S)-3-amino-2-methylpropionate transaminase / 5-aminovalerate transaminase: PverR02_05870, PverR02_09950; 5-aminovalerate/4-aminobutyrate aminotransferase: PverR02_01070.
L-Glutamate <=> L-Glutamyl-tRNA(Glu). tRNA(Glu) + L-Glutamate + ATP <=> L-Glutamyl-tRNA(Glu) + Diphosphate + AMP (R05578, EC 6.1.1.17). Catalysed by glutamyl-tRNA synthetase: PverR02_21620.
L-Glutamyl-tRNA(Glu) <=> (S)-4-Amino-5-oxopentanoate. L-Glutamyl-tRNA(Glu) + NADPH + H+ <=> (S)-4-Amino-5-oxopentanoate + tRNA(Glu) + NADP+ (R04109, EC 1.2.1.70). Catalysed by glutamyl-tRNA reductase: PverR02_03940.
(S)-4-Amino-5-oxopentanoate <=> 5-Aminolevulinate. 5-Aminolevulinate <=> (S)-4-Amino-5-oxopentanoate (R02272, EC 5.4.3.8). Catalysed by glutamate-1-semialdehyde 2,1-aminomutase: PverR02_27645.
5-Aminolevulinate <=> Porphobilinogen. 2 5-Aminolevulinate <=> Porphobilinogen + 2 H2O (R00036, EC 4.2.1.24). Catalysed by porphobilinogen synthase: PverR02_10805, PverR02_30245.
Porphobilinogen <=> Hydroxymethylbilane. 4 Porphobilinogen + H2O <=> Hydroxymethylbilane + 4 Ammonia (R00084, EC 2.5.1.61). Catalysed by hydroxymethylbilane synthase: PverR02_30330.
Uroporphyrinogen III <=> Precorrin 2. 2 S-Adenosyl-L-methionine + Uroporphyrinogen III <=> 2 S-Adenosyl-L-homocysteine + Precorrin 2 (R03194, EC 2.1.1.107). Catalysed by uroporphyrin-III C-methyltransferase / precorrin-2 dehydrogenase / sirohydrochlorin ferrochelatase: PverR02_19315; uroporphyrin-III C-methyltransferase: PverR02_18655, PverR02_23430.
Precorrin 2 <=> Sirohydrochlorin. Precorrin 2 + NAD+ <=> Sirohydrochlorin + NADH + H+ (R03947, EC 1.3.1.76). Catalysed by uroporphyrin-III C-methyltransferase / precorrin-2 dehydrogenase / sirohydrochlorin ferrochelatase: PverR02_19315.
Isocitrate <=> Glyoxylate. Isocitrate <=> Succinate + Glyoxylate (R00479, EC 4.1.3.1). Catalysed by isocitrate/methylisocitrate lyase: PverR02_19425.
Isocitrate <=> 2-Oxoglutarate. Isocitrate + NAD+ <=> 2-Oxoglutarate + CO2 + NADH + H+ (R00709, EC 1.1.1.41). Catalysed by isocitrate dehydrogenase (NAD+): PverR02_21860.
3-Phospho-D-glycerate <=> 3-Phosphonooxypyruvate. 3-Phospho-D-glycerate + NAD+ <=> 3-Phosphonooxypyruvate + NADH + H+ (R01513, EC 1.1.1.95). Catalysed by D-3-phosphoglycerate dehydrogenase / 2-oxoglutarate reductase: PverR02_29860.
D-Glyceraldehyde 3-phosphate <=> 3-Phospho-D-glycerate. D-Glyceraldehyde 3-phosphate + NADP+ + H2O <=> 3-Phospho-D-glycerate + NADPH + H+ (R01058, EC 1.2.1.9). Catalysed by glyceraldehyde-3-phosphate dehydrogenase (NADP+): PverR02_19530.
D-Fructose 6-phosphate <=> D-Erythrose 4-phosphate. D-Fructose 6-phosphate + Orthophosphate <=> Acetyl phosphate + D-Erythrose 4-phosphate + H2O (R00761, EC 4.1.2.22). Catalysed by xylulose-5-phosphate/fructose-6-phosphate phosphoketolase: PverR02_15140.
D-Ribose 5-phosphate <=> 5-Phospho-alpha-D-ribose 1-diphosphate. ATP + D-Ribose 5-phosphate <=> AMP + 5-Phospho-alpha-D-ribose 1-diphosphate (R01049, EC 2.7.6.1). Catalysed by ribose-phosphate pyrophosphokinase: PverR02_03915.
L-Lysine <=> N6-Hydroxy-L-lysine. L-Lysine + Oxygen + NADPH + H+ <=> N6-Hydroxy-L-lysine + NADP+ + H2O (R00448, EC 1.14.13.59). Catalysed by lysine N6-hydroxylase: PverR02_14275.
L-Serine <=> O-Acetyl-L-serine. L-Serine + Acetyl-CoA <=> O-Acetyl-L-serine + CoA (R00586, EC 2.3.1.30). Catalysed by serine O-acetyltransferase: PverR02_01240, PverR02_23500, PverR02_25675.
Hydrogen sulfide + O-Acetyl-L-serine <=> Acetate + L-Cysteine. O-Acetyl-L-serine + Hydrogen sulfide <=> L-Cysteine + Acetate (R00897, EC 2.5.1.47). Catalysed by cysteine synthase: PverR02_06860, PverR02_07850, PverR02_23495.
L-Serine <=> 5,10-Methylenetetrahydromethanopterin. L-Serine + 5,6,7,8-Tetrahydromethanopterin <=> 5,10-Methylenetetrahydromethanopterin + Glycine + H2O (R09099, EC 2.1.2.1). Catalysed by glycine hydroxymethyltransferase: glyA.
2-Phospho-D-glycerate <=> 3-Phospho-D-glycerate (R01518, EC 5.4.2.12). Catalysed by 2,3-bisphosphoglycerate-independent phosphoglycerate mutase: PverR02_01725.
6-Phospho-D-gluconate <=> 6-Phospho-2-dehydro-D-gluconate. 6-Phospho-D-gluconate + NAD+ <=> 6-Phospho-2-dehydro-D-gluconate + NADH + H+ (R02032, EC 1.1.1.43). Catalysed by phosphogluconate 2-dehydrogenase: PverR02_13675.
6-Phospho-D-gluconate <=> 6-Phospho-2-dehydro-D-gluconate. 6-Phospho-D-gluconate + NADP+ <=> 6-Phospho-2-dehydro-D-gluconate + NADPH + H+ (R02034, EC 1.1.1.43). Catalysed by phosphogluconate 2-dehydrogenase: PverR02_13675.
alpha-D-Glucose 6-phosphate <=> beta-D-Fructose 6-phosphate (R02740, EC 5.3.1.9). Catalysed by glucose-6-phosphate isomerase: PverR02_26720.
Homogentisate <=> 4-Maleylacetoacetate. Homogentisate + Oxygen <=> 4-Maleylacetoacetate (R02519, EC 1.13.11.5). Catalysed by homogentisate 1,2-dioxygenase: PverR02_05400.
4-Maleylacetoacetate <=> 4-Fumarylacetoacetate (R03181, EC 5.2.1.2). Catalysed by maleylacetoacetate isomerase: PverR02_05410.
4-Hydroxybenzoate <=> Phenol. 4-Hydroxybenzoate <=> Phenol + CO2 (R01238, EC 4.1.1.61). Catalysed by flavin prenyltransferase: PverR02_27835.
3,4-Dihydroxybenzoate <=> 3-Carboxy-cis,cis-muconate. 3,4-Dihydroxybenzoate + Oxygen <=> 3-Carboxy-cis,cis-muconate (R01631, EC 1.13.11.3). Catalysed by protocatechuate 3,4-dioxygenase, alpha subunit: PverR02_07025, PverR02_09720; protocatechuate 3,4-dioxygenase, beta subunit: PverR02_07020, PverR02_09715.
3,4-Dihydroxybenzoate <=> 4-Carboxy-2-hydroxymuconate semialdehyde. 3,4-Dihydroxybenzoate + Oxygen <=> 4-Carboxy-2-hydroxymuconate semialdehyde (R01632, EC 1.13.11.8). Catalysed by protocatechuate 4,5-dioxygenase, beta chain: PverR02_14345.
4-Hydroxybenzoate <=> 3,4-Dihydroxybenzoate. 4-Hydroxybenzoate + Oxygen + NADPH + H+ <=> 3,4-Dihydroxybenzoate + NADP+ + H2O (R01298, EC 1.14.13.2). Catalysed by p-hydroxybenzoate 3-monooxygenase: PverR02_07730.
4-Hydroxybenzoate <=> 4-Hydroxybenzoyl-CoA. 4-Hydroxybenzoyl-CoA + H2O <=> 4-Hydroxybenzoate + CoA (R01301, EC 3.1.2.23). Catalysed by 4-hydroxybenzoyl-CoA thioesterase: PverR02_24895.
2,3-Dihydroxytoluene <=> 2-Hydroxy-6-keto-2,4-heptadienoate. 2,3-Dihydroxytoluene + Oxygen <=> 2-Hydroxy-6-keto-2,4-heptadienoate (R04089, EC 1.13.11.2). Catalysed by catechol 2,3-dioxygenase: PverR02_14650; catechol 2,3-dioxygenase: PverR02_10440.
Formaldehyde <=> Formate. Formaldehyde + NAD+ + H2O <=> Formate + NADH + H+ (R00604, EC 1.2.1.46). Catalysed by glutathione-independent formaldehyde dehydrogenase: PverR02_28975.
S-(Hydroxymethyl)glutathione <=> S-Formylglutathione. S-(Hydroxymethyl)glutathione + NAD+ <=> S-Formylglutathione + NADH + H+ (R06983, EC 1.1.1.284). Catalysed by S-(hydroxymethyl)glutathione dehydrogenase / alcohol dehydrogenase: PverR02_06700.
S-Formylglutathione <=> Formate. S-Formylglutathione + H2O <=> Formate + Glutathione (R00527, EC 3.1.2.12). Catalysed by S-formylglutathione hydrolase: PverR02_06705.
Methylamine <=> N-Methyl-L-glutamate. Methylamine + L-Glutamate <=> Ammonia + N-Methyl-L-glutamate (R01586, EC 2.1.1.21). Catalysed by methylamine---glutamate N-methyltransferase subunit A: PverR02_12465; methylamine---glutamate N-methyltransferase subunit B: PverR02_12470; methylamine---glutamate N-methyltransferase subunit C: PverR02_12475.
Toluene <=> o-Cresol. Toluene + Oxygen + NADH + H+ <=> o-Cresol + NAD+ + H2O (R03560, EC 1.14.13.243). Catalysed by phenol/toluene 2-monooxygenase (NADH) P3/A3: PverR02_14670; phenol/toluene 2-monooxygenase (NADH) P1/A1: PverR02_14660; phenol/toluene 2-monooxygenase (NADH) P2/A2: PverR02_14665; phenol/toluene 2-monooxygenase (NADH) P4/A4: PverR02_14675; phenol/toluene 2-monooxygenase (NADH) P5/A5: PverR02_14680; phenol/toluene 2-monooxygenase (NADH) P0/A0: PverR02_14655.
o-Cresol <=> 2,3-Dihydroxytoluene. o-Cresol + Oxygen + NADH + H+ <=> 2,3-Dihydroxytoluene + NAD+ + H2O (R03608, EC 1.14.13.243). Catalysed by phenol/toluene 2-monooxygenase (NADH) P3/A3: PverR02_14670; phenol/toluene 2-monooxygenase (NADH) P1/A1: PverR02_14660; phenol/toluene 2-monooxygenase (NADH) P2/A2: PverR02_14665; phenol/toluene 2-monooxygenase (NADH) P4/A4: PverR02_14675; phenol/toluene 2-monooxygenase (NADH) P5/A5: PverR02_14680; phenol/toluene 2-monooxygenase (NADH) P0/A0: PverR02_14655.
3-Hydroxybenzaldehyde <=> 3-Hydroxybenzoate. 3-Hydroxybenzaldehyde + NAD+ + H2O <=> 3-Hydroxybenzoate + NADH + H+ (R07667, EC 1.2.1.28). Catalysed by benzaldehyde dehydrogenase (NAD): PverR02_12160.
4-Hydroxybenzaldehyde <=> 4-Hydroxybenzoate. 4-Hydroxybenzaldehyde + NAD+ + H2O <=> 4-Hydroxybenzoate + NADH + H+ (R01293, EC 1.2.1.28). Catalysed by benzaldehyde dehydrogenase (NAD): PverR02_12160.
D-Gluconic acid <=> 6-Phospho-D-gluconate. ATP + D-Gluconic acid <=> ADP + 6-Phospho-D-gluconate (R01737, EC 2.7.1.12). Catalysed by gluconokinase: PverR02_24475.
D-Gluconic acid <=> 2-Keto-D-gluconic acid. D-Gluconic acid + NADP+ <=> 2-Keto-D-gluconic acid + NADPH + H+ (R01739, EC 1.1.1.215). Catalysed by glyoxylate/hydroxypyruvate/2-ketogluconate reductase: PverR02_05105.
2-Keto-D-gluconic acid <=> 6-Phospho-2-dehydro-D-gluconate. ATP + 2-Keto-D-gluconic acid <=> ADP + 6-Phospho-2-dehydro-D-gluconate (R02658, EC 2.7.1.13). Catalysed by dehydrogluconokinase: PverR02_13685.
D-Gluconic acid <=> 2-Keto-D-gluconic acid. D-Gluconic acid + FAD <=> 2-Keto-D-gluconic acid + FADH2 (R01741, EC 1.1.99.3). Catalysed by gluconate 2-dehydrogenase alpha chain: PverR02_00300; gluconate 2-dehydrogenase gamma chain: PverR02_00295.
L-Aspartate 4-semialdehyde <=> (2S,4S)-4-Hydroxy-2,3,4,5-tetrahydrodipicolinate. L-Aspartate 4-semialdehyde + Pyruvate <=> (2S,4S)-4-Hydroxy-2,3,4,5-tetrahydrodipicolinate + H2O (R10147, EC 4.3.3.7). Catalysed by 4-hydroxy-tetrahydrodipicolinate synthase: PverR02_07525, PverR02_11085, PverR02_17020.
3-Hydroxypimeloyl-CoA <=> 3-Oxopimeloyl-CoA. 3-Hydroxypimeloyl-CoA + NAD+ <=> 3-Oxopimeloyl-CoA + NADH + H+ (R05305, EC 1.1.1.35). Catalysed by 3-hydroxyacyl-CoA dehydrogenase / enoyl-CoA hydratase / 3-hydroxybutyryl-CoA epimerase: PverR02_23685; 3-hydroxyacyl-CoA dehydrogenase / enoyl-CoA hydratase / 3-hydroxybutyryl-CoA epimerase / enoyl-CoA isomerase: PverR02_07915.
3-Oxopimeloyl-CoA <=> Glutaryl-CoA. 3-Oxopimeloyl-CoA + CoA <=> Glutaryl-CoA + Acetyl-CoA (R05586, EC 2.3.1.16). Catalysed by acetyl-CoA acyltransferase: fadA, PverR02_21990.
Xanthine <=> Urate. Xanthine + NAD+ + H2O <=> Urate + NADH + H+ (R02103, EC 1.17.1.4). Catalysed by xanthine dehydrogenase small subunit: PverR02_23330; xanthine dehydrogenase large subunit: PverR02_23335.
5-Hydroxyisourate <=> 5-Hydroxy-2-oxo-4-ureido-2,5-dihydro-1H-imidazole-5-carboxylate. 5-Hydroxyisourate + H2O <=> 5-Hydroxy-2-oxo-4-ureido-2,5-dihydro-1H-imidazole-5-carboxylate (R06601, EC 3.5.2.17). Catalysed by 5-hydroxyisourate hydrolase: PverR02_22205.
(S)-Allantoin <=> Allantoate. (S)-Allantoin + H2O <=> Allantoate (R02425, EC 3.5.2.5). Catalysed by allantoinase: PverR02_22210.
Allantoate <=> (S)-Ureidoglycolate + Urea. Allantoate + H2O <=> (S)-Ureidoglycolate + Urea (R02422, EC 3.5.3.4). Catalysed by allantoicase: PverR02_22220.
Urea <=> HCO3- + Ammonia. Urea + 2 H2O <=> HCO3- + 2 Ammonia (R13420, EC 3.5.1.5). Catalysed by urease subunit alpha: PverR02_02935; urease subunit beta: PverR02_02940; urease subunit gamma: PverR02_02955.
Ammonia <=> L-Glutamine. ATP + L-Glutamate + Ammonia <=> ADP + Orthophosphate + L-Glutamine (R00253, EC 6.3.1.2). Catalysed by glutamine synthetase: PverR02_01770, PverR02_07750, PverR02_10885, PverR02_12460, PverR02_14430, PverR02_17805, PverR02_29950, PverR02_29960.
(S)-Allantoin <=> (R)(-)-Allantoin (R03925, EC 5.1.99.3). Catalysed by allantoin racemase: PverR02_23600.
Acrylic acid <=> Propenoyl-CoA. Acetyl-CoA + Acrylic acid <=> Acetate + Propenoyl-CoA (R05509, EC 2.8.3.12). Catalysed by glutaconate CoA-transferase, subunit A: PverR02_07005; glutaconate CoA-transferase, subunit B: PverR02_07010.
Acrylic acid <=> Acrylamide. Acrylic acid + Ammonia <=> Acrylamide + H2O (R05551, EC 3.5.1.4). Catalysed by amidase: PverR02_09805, amiE (PverR02_13360), PverR02_17145, PverR02_24320.
3'-Phosphoadenylyl sulfate <=> Adenylyl sulfate. 3'-Phosphoadenylyl sulfate + H2O <=> Adenylyl sulfate + Orthophosphate (R00508, EC 3.1.3.7). Catalysed by 3'(2'), 5'-bisphosphate nucleotidase: PverR02_01410.
O-Succinyl-L-homoserine + Hydrogen sulfide <=> L-Homocysteine + Succinate (R01288, EC 2.5.1.-). Catalysed by O-succinylhomoserine sulfhydrylase: PverR02_21480.
Hydrogen sulfide <=> Polysulfide. n Hydrogen sulfide + n Quinone <=> Polysulfide + n Hydroquinone (R10152, EC 1.8.5.4). Catalysed by sulfide:quinone oxidoreductase: PverR02_20680.
Thiosulfate <=> Sulfite. Thiosulfate + Cyanide ion <=> Sulfite + Thiocyanate (R01931, EC 2.8.1.1). Catalysed by thiosulfate/3-mercaptopyruvate sulfurtransferase: PverR02_02565, PverR02_29650; thiosulfate sulfurtransferase: PverR02_28660.
Carbamoyl phosphate <=> Ammonia + CO2. ATP + Ammonia + HCO3- <=> ADP + Carbamoyl phosphate + H2O (R00150, EC 2.7.2.2). Catalysed by carbamate kinase: PverR02_24785.
D-Glucose 1-phosphate <=> UDP-glucose. UTP + D-Glucose 1-phosphate <=> Diphosphate + UDP-glucose (R00289, EC 2.7.7.9). Catalysed by UTP--glucose-1-phosphate uridylyltransferase: PverR02_16260.
UDP-glucose <=> UDP-glucuronate. UDP-glucose + H2O + 2 NAD+ <=> UDP-glucuronate + 2 NADH + 2 H+ (R00286, EC 1.1.1.22). Catalysed by UDPglucose 6-dehydrogenase: PverR02_12925, PverR02_15985.
O-Phospho-L-serine <=> L-Serine. O-Phospho-L-serine + H2O <=> L-Serine + Orthophosphate (R00582, EC 3.1.3.3). Catalysed by phosphoserine phosphatase: PverR02_02555; phosphoserine / homoserine phosphotransferase: PverR02_23585.
(R)-Lactate <=> Pyruvate. (R)-Lactate + NAD+ <=> Pyruvate + NADH + H+ (R00704, EC 1.1.1.28). Catalysed by D-lactate dehydrogenase: PverR02_19225.

This pathway is Microbial metabolism in diverse environments - Pseudomonas veronii.
KEGG pathway pvr01120
